# Cardiolipin Biosynthesis CL(a-13:0/a-15:0/a-15:0/i-22:0)[rac] (SMP0411933)

Organism: Mus musculus
Category: Metabolite Pathway / Metabolic

## Summary
Cardiolipin (CL) is an important component of the inner mitochondrial membrane where it constitutes about 20% of the total lipid composition. It is essential for the optimal function of numerous enzymes that are involved in mitochondrial energy metabolism (Wikipedia). Cardiolipin biosynthesis occurs mainly in the mitochondria, but there also exists an alternative synthesis route for CDP-diacylglycerol that takes place in the endoplasmic reticulum. This second route may supplement this pathway. All membrane-localized enzymes are coloured dark green in the image. First, dihydroxyacetone phosphate (or glycerone phosphate) from glycolysis is used by the cytosolic enzyme glycerol-3-phosphate dehydrogenase [NAD(+)] to synthesize sn-glycerol 3-phosphate. Second, the mitochondrial outer membrane enzyme glycerol-3-phosphate acyltransferase esterifies an acyl-group to the sn-1 position of sn-glycerol 3-phosphate to form 1-acyl-sn-glycerol 3-phosphate (lysophosphatidic acid or LPA). Third, the enzyme 1-acyl-sn-glycerol-3-phosphate acyltransferase converts LPA into phosphatidic acid (PA or 1,2-diacyl-sn-glycerol 3-phosphate) by esterifying an acyl-group to the sn-2 position of the glycerol backbone. PA is then transferred to the inner mitochondrial membrane to continue cardiolipin synthesis. Fourth, magnesium-dependent phosphatidate cytidylyltransferase catalyzes the conversion of PA into CDP-diacylglycerol. Fifth, CDP-diacylglycerol--glycerol-3-phosphate 3-phosphatidyltransferase synthesizes phosphatidylglycerophosphate (PGP). Sixth, phosphatidylglycerophosphatase and protein-tyrosine phosphatase dephosphorylates PGP to form phosphatidylglycerol (PG). Last, cardiolipin synthase catalyzes the synthesis of cardiolipin by transferring a phosphatidyl group from a second CDP-diacylglycerol to PG. It requires a divalent metal cation cofactor.

## References
PMID 3027100, PMID 3755721, PMID 3015943, PMID 1721057, PMID 16682971, PMID 16141072